Ascorbate and aldarate metabolism in [Ruminococcus] sp. CAG:17 / Blautia sp. 2789STDY5608880 (metagenomic species pangenome msp_0065)
Subsystem of Gut microbiome atlas model msp_0065, a genome-scale metabolic model of [Ruminococcus] sp. CAG:17 / Blautia sp. 2789STDY5608880 (metagenomic species pangenome msp_0065). It holds 5 reactions.
The model file names no subsystems; reactions are grouped by the subsystem or pathway that their identifiers have in BiGG, VMH, KEGG or MetaCyc, so a group may be only a fragment of its pathway.

reaction | equation | compartment | EC | gene rule | PMID
rxn00643: GDPmannose 3,5-epimerase | GDP-mannose <=> GDP-L-galactose | cytosol | 5.1.3.18 | - | -
rxn07488 | GDP-L-gulose <=> GDP-L-galactose | cytosol | 5.1.3.- | - | -
rxn02122: D-Glucuronolactone:NAD+ oxidoreductase | 2 H2O + NAD + Glucurone => NADH + 3 H+ + D-Glucarate | cytosol | 1.2.1.3 | - | -
rxn07487 | GDP-mannose <=> GDP-L-gulose | cytosol | 5.1.3.18 | - | -
rxn07489 | H2O + L-Galactose 1-phosphate => Phosphate + H+ + L-Galactose | cytosol | 3.1.3.- | - | -